A KEGG organism pathway
Organism: Dolichospermum sp. DET69 (Prokaryotes > Bacteria > Cyanobacteriota > Dolichospermum)
The steps and any description are KEGG's general ones. This genome's genes are matched to them by orthology.
Only part of this genome's gene assignments is listed here.

## Genes
apcA (EZY12_07930): allophycocyanin alpha subunit [K02092]
apcB (EZY12_07925): allophycocyanin beta subunit [K02093]
EZY12_07920: phycobilisome linker polypeptide [K02094]
apcB (EZY12_08745): phycobilisome core component [K02097]
cpcA (EZY12_12110): phycocyanin alpha chain [K02284]
EZY12_12120: phycobilisome linker polypeptide [K02287]
EZY12_00375: phycobilisome rod-core linker polypeptide [K02290]
EZY12_12135: phycobilisome rod-core linker polypeptide [K02290]
EZY12_00355: phycocyanin subunit alpha [K02628]

The pathway described above: Photosynthesis - antenna proteins - Dolichospermum sp. DET69
KEGG pathway dot00196
Class: Metabolism > Energy metabolism
